One subsystem of Merdicola_sp001915925_corn_gapFilled_adapted (ParkinsonLab/Chicken_microbiome), a genome-scale metabolic model of an organism or community that the file does not name: 17 reactions and 8 genes.

1. ATP:pyruvate 2-O-phosphotransferase, EC 2.7.1.40
   H+ + ADP + Phosphoenolpyruvate => ATP + Pyruvate  (cytosol)
   Genes: k141_914_1160_3
   KEGG R00200; MetaNetX MNXR103371

2. (S)-Lactate:NAD+ oxidoreductase, EC 1.1.1.27
   NAD + L-Lactate <=> H+ + Pyruvate + NADH  (cytosol)
   Genes: k141_332_1153_242
   KEGG R00703; MetaNetX MNXR101040

3. acetaldehyde:NAD+ oxidoreductase (CoA-acetylating), EC 1.2.1.10
   NAD + CoA + Acetaldehyde <=> H+ + NADH + Acetyl-CoA  (cytosol)
   Genes: k141_432_31415_33967
   KEGG R00228; MetaNetX MNXR95210

4. acetyl-CoA:phosphate acetyltransferase, EC 2.3.1.8
   Phosphate + Acetyl-CoA <=> CoA + Acetylphosphate  (cytosol)
   Genes: k141_1095_23677_24669
   KEGG R00230; MetaNetX MNXR103319

5. GTP:pyruvate 2-O-phosphotransferase, EC 2.7.1.40
   H+ + Phosphoenolpyruvate + GDP => Pyruvate + GTP  (cytosol)
   Genes: k141_914_1160_3
   KEGG R00430; MetaNetX MNXR100460

6. CTP:pyruvate 2-O-phosphotransferase, EC 2.7.1.40
   H+ + Phosphoenolpyruvate + CDP => Pyruvate + CTP  (cytosol)
   Genes: k141_914_1160_3
   KEGG R00572; MetaNetX MNXR103373

7. UTP:pyruvate 2-O-phosphotransferase, EC 2.7.1.40
   H+ + UDP + Phosphoenolpyruvate => Pyruvate + UTP  (cytosol)
   Genes: k141_914_1160_3
   KEGG R00659; MetaNetX MNXR103372

8. ITP:pyruvate 2-O-phosphotransferase, EC 2.7.1.40
   H+ + Phosphoenolpyruvate + IDP => Pyruvate + ITP  (cytosol)
   Genes: k141_914_1160_3
   KEGG R00724; MetaNetX MNXR103374

9. D-Glyceraldehyde-3-phosphate:NAD+ oxidoreductase(phosphorylating), EC 1.2.1.12
   Phosphate + NAD + Glyceraldehyde3-phosphate <=> H+ + NADH + 1,3-Bisphospho-D-glycerate  (cytosol)
   Genes: k141_617_1822_818
   KEGG R01061; MetaNetX MNXR100040

10. dATP:pyruvate 2-O-phosphotransferase, EC 2.7.1.40
   H+ + Phosphoenolpyruvate + dADP => Pyruvate + dATP  (cytosol)
   Genes: k141_914_1160_3
   KEGG R01138; MetaNetX MNXR97145

11. butanal:NAD+ oxidoreductase (CoA-acylating), EC 1.2.1.57
   NAD + CoA + Butanal <=> H+ + NADH + Butyryl-CoA  (cytosol)
   Genes: k141_432_31406_33964
   KEGG R01172; MetaNetX MNXR96320

12. 2,3-bisphospho-D-glycerate 2-phosphohydrolase, EC 5.4.2.11, 3.1.3.13
   H2O + DPG => Phosphate + 2 H+ + 3-Phosphoglycerate  (cytosol)
   Genes: k141_319_417_1112

13. 2-Phospho-D-glycerate 2,3-phosphomutase, EC 5.4.2.12
   2-Phospho-D-glycerate <=> 3-Phosphoglycerate  (cytosol)
   Genes: k141_319_417_1112 or k141_634_2042_3562
   KEGG R01518; MetaNetX MNXR102547

14. dGTP:pyruvate 2-O-phosphotransferase, EC 2.7.1.40
   H+ + Phosphoenolpyruvate + dGDP => Pyruvate + dGTP  (cytosol)
   Genes: k141_914_1160_3
   KEGG R01858; MetaNetX MNXR95613

15. NTP:pyruvate O2-phosphotransferase, EC 2.7.1.40
   H+ + Phosphoenolpyruvate + NDP => Pyruvate + NTP  (cytosol)
   Genes: k141_914_1160_3
   KEGG R02320; MetaNetX MNXR107441

16. Propane-1,3-diol:NAD+ 1-oxidoreductase, EC 1.1.1.202
   H+ + NADH + Propanal <=> NAD + Optal  (cytosol)
   Genes: k141_432_31406_33964
   KEGG R02377; MetaNetX MNXR95727

17. 3-Mercaptolactate:NAD+ oxidoreductase, EC 1.1.1.27
   NAD + 3-Mercaptolactate <=> H+ + NADH + Mercaptopyruvate  (cytosol)
   Genes: k141_332_1153_242
   KEGG R03104; MetaNetX MNXR107949

Genes: k141_914_1160_3, k141_432_31415_33967, k141_1095_23677_24669, k141_332_1153_242, k141_617_1822_818, k141_432_31406_33964, k141_319_417_1112, k141_634_2042_3562

Subsystem: heterolactic fermentation